One subsystem of AGORA2 Salmonella enterica subsp enterica serovar Newport str CVM N1543, a genome-scale metabolic model of Salmonella enterica subsp enterica serovar Newport str CVM N1543, version 2.01: 8 reactions and 22 genes.

- Acetyl-CoA + L-glutamate -> N-acetyl-L-glutamate(2-) + CoA + H+ in the cytosol. N-acetylglutamate synthase (EC 2.3.1.1), encoded by 858307.3.3619_1.peg.
- N(2)-acetyl-L-ornithine + H2O <-> Acetate + Ornithine in the cytosol. Acetylornithine deacetylase, reversible (EC 3.5.1.14, 3.5.1.16), encoded by 858307.3.1544_10.peg or 858307.3.3323.peg or 858307.3.4287_14.peg.
- L-arginine + Glycine <-> guanidinoacetic acid + Ornithine in the cytosol. Glycine Amidinotransferase, Cytosolic (EC 2.1.4.1), encoded by SEEN543_RS03305 or SEEN543_RS13195 or SEEN543_RS01905 or WP_000130175.1 or WP_001072436.1.
- Carbamoyl phosphate + Ornithine <-> L-citrulline + H+ + phosphate in the cytosol. ornithine carbamoyltransferase (EC 2.1.3.3), encoded by 858307.3.267_21.peg or 858307.3.273_21.peg.
- H+ + Ornithine -> CO2 + Putrescine in the cytosol. Ornithine Decarboxylase (EC 4.1.1.17), encoded by (WP_000839726.1 or WP_001292401.1 or SEEN543_RS16895 or SEEN543_RS08800) or (SEEN543_RS01310 or WP_000056587.1 or WP_000132306.1 or WP_000270043.1 or SEEN543_RS09400).
- S-Adenosylmethioninamine + Putrescine -> 5-Methylthioadenosine + H+ + Spermidine in the cytosol. Spermidine Synthase (EC 2.5.1.16), encoded by SEEN543_RS14060.
- 2-acetamido-5-oxopentanoate + NADP+ + phosphate <-> N-acetyl-L-gamma-glutamyl phosphate(3-) + H+ + NADPH in the cytosol. N-acetyl-g-glutamyl-phosphate reductase (EC 1.2.1.38), encoded by 858307.3.4505.peg.
- L-Glutamate 5-semialdehyde -> 1-Pyrroline-5-carboxylate + H2O + H+ in the cytosol. L-Glutamate 5-Semialdehyde Dehydratase (Spontaneous), no gene assigned.

Genes: 858307.3.3619_1.peg, 858307.3.1544_10.peg, 858307.3.3323.peg, 858307.3.4287_14.peg, 858307.3.4505.peg, SEEN543_RS03305, SEEN543_RS13195, SEEN543_RS01905, WP_000130175.1, WP_001072436.1, 858307.3.267_21.peg, 858307.3.273_21.peg, WP_000839726.1, WP_001292401.1, SEEN543_RS16895, SEEN543_RS08800, SEEN543_RS01310, WP_000056587.1, WP_000132306.1, WP_000270043.1, SEEN543_RS09400, SEEN543_RS14060

Subsystem: Urea cycle